Path2Models BMID000000140720: Streptomycin biosynthesis
Organism: Mycobacterium bovis (strain BCG / Pasteur 1173P2)
8 reactions and 18 genes.
The model assigns no subsystems; reactions are grouped by the KEGG pathway of their KEGG reaction, so a group may be only a fragment of its pathway. Arrows are two-way because the pipeline did not curate directions.

1. ATP:D-glucose 6-phosphotransferase, EC 2.7.1.1, 2.7.1.2
   H(+) + beta-D-glucose 6-phosphate(2-) + ADP <-> ATP + D-glucopyranose  (intracellular)
   Genes: BCG_0699

2. 1D-myo-inositol-3-phosphate lyase (isomerizing), EC 5.5.1.4
   beta-D-glucose 6-phosphate(2-) <-> 1D-myo-inositol 3-phosphate(2-)  (intracellular)
   Genes: BCG_0077c or MetaCyc_GJW7_82_MONOMER

3. 1D-myo-Inositol 3-phosphate phosphohydrolase, EC 3.1.3.25
   H2O + 1D-myo-inositol 3-phosphate(2-) <-> myo-inositol + phosphate  (intracellular)
   Genes: BCG_1642 or BCG_2714c

4. dTDP-6-deoxy-L-talose:NADP+ 4-oxidoreductase, EC 1.1.1.133, 1.1.1.134
   H(+) + dTDP-4-dehydro-6-deoxy-L-mannose(2-) + NADPH <-> NADP(+) + dTDP-6-deoxy-beta-L-mannose  (intracellular)
   Genes: BCG_3295c or MetaCyc_GJW7_3339_MONOMER

5. dTDP-4-dehydro-6-deoxy-D-glucose 3,5-epimerase, EC 5.1.3.13
   dTDP-4-dehydro-6-deoxy-L-mannose(2-) <-> dTDP-4-dehydro-6-deoxy-alpha-D-glucose  (intracellular)
   Genes: BCG_3530 or MetaCyc_GJW7_3573_MONOMER

6. dTDPglucose 4,6-hydro-lyase, EC 4.2.1.46
   H2O + dTDP-4-dehydro-6-deoxy-alpha-D-glucose <-> dTDP-alpha-D-glucose  (intracellular)
   Genes: BCG_3529 or BCG_3533c or BCG_3846 or MetaCyc_GJW7_3572_MONOMER or MetaCyc_GJW7_3576_MONOMER or MetaCyc_GJW7_3897_MONOMER

7. dTTP:alpha-D-glucose-1-phosphate thymidylyltransferase, EC 2.7.7.24, 2.7.7.33
   H(+) + diphosphate(3-) + dTDP-alpha-D-glucose <-> H(+) + dTTP(3-) + alpha-D-glucose 1-phosphate(2-)  (intracellular)
   Genes: BCG_0373 or MetaCyc_GJW7_379_MONOMER

8. alpha-D-Glucose 1-phosphate 1,6-phosphomutase, EC 5.4.2.2, 5.4.2.5
   beta-D-glucose 6-phosphate(2-) <-> alpha-D-glucose 1-phosphate(2-)  (intracellular)
   Genes: BCG_3093c